One subsystem of Eggerthella lenta DSM 2243 (maitevs/proyecto_redes), a genome-scale metabolic model of Eggerthella lenta DSM 2243: 68 reactions and 8 genes.
The model file names no subsystems; reactions are grouped by the subsystem or pathway that their identifiers have in BiGG, VMH, KEGG or MetaCyc, so a group may be only a fragment of its pathway.

1. 3-hydroxyacyl-CoA ((R)-3-hydroxybutanoyl-CoA)
   (R)-3-hydroxybutanoyl-CoA(4-) <-> Crotonoyl-CoA(4-) + H2O  (cytosol)
   Genes: g.1738.peg.629

2. 10-methyl-undecanoyl-ACPmalonyl-[acyl-carrier-protein] C-acyltransferase (decarboxylating)
   10-methyl-undecanoyl-ACP + H+ + Malonyl-[acyl-carrier protein] -> 12-methyl-3-oxo-tridecanoyl-ACP + Acyl carrier protein + CO2  (cytosol)
   Genes: g.1738.peg.913 and unknown gene

3. 12-methyl-3-oxo-tridecanoyl-ACPNADP+ oxidoreductase
   12-methyl-3-oxo-tridecanoyl-ACP + H+ + NADPH <-> 12-methyl-3-hydroxy-tridecanoyl-ACP + NADP+  (cytosol)
   Genes: g.1738.peg.2084 or g.1738.peg.2306

4. 12-methyl-3-hydroxy-tridecanoyl-ACP hydro-lyase
   12-methyl-3-hydroxy-tridecanoyl-ACP -> 12-methyl-trans-tridec-2-enoyl-ACP + H2O  (cytosol)
   Genes: g.1738.peg.2493

5. 12-methyl-tridecanoyl-ACPmalonyl-[acyl-carrier-protein] C-acyltransferase (decarboxylating)
   12-methyl-tridecanoyl-ACP + H+ + Malonyl-[acyl-carrier protein] -> 14-methyl-3-oxo-pentadecanoyl-ACP + Acyl carrier protein + CO2  (cytosol)
   Genes: g.1738.peg.913 and unknown gene

6. 14-methyl-3-oxo-pentadecanoyl-ACPNADP+ oxidoreductase
   14-methyl-3-oxo-pentadecanoyl-ACP + H+ + NADPH <-> 14-methyl-3-hydroxy-pentadecanoyl-ACP + NADP+  (cytosol)
   Genes: g.1738.peg.2084 or g.1738.peg.2306

7. 14-methyl-3-hydroxy-pentadecanoyl-ACP hydro-lyase
   14-methyl-3-hydroxy-pentadecanoyl-ACP -> 14-methyl-trans-pentadec-2-enoyl-ACP + H2O  (cytosol)
   Genes: g.1738.peg.2493

8. 2-methylpropionyl-ACPmalonyl-[acyl-carrier-protein] C-acyltransferase (decarboxylating)
   2-methylpropionyl-ACP,isobutyryl-ACP + H+ + Malonyl-[acyl-carrier protein] -> 4-methyl-3-oxo-pentanoyl-ACP + Acyl carrier protein + CO2  (cytosol)
   Genes: g.1738.peg.913 and unknown gene

9. 4-methyl-3-oxo-pentanoyl-ACPNADP+ oxidoreductase
   4-methyl-3-oxo-pentanoyl-ACP + H+ + NADPH <-> 4-methyl-3-hydroxy-pentanoyl-ACP + NADP+  (cytosol)
   Genes: g.1738.peg.2084 or g.1738.peg.2306

10. 4-methyl-3-hydroxy-pentanoyl-ACP hydro-lyase
   4-methyl-3-hydroxy-pentanoyl-ACP -> 4-methyl-trans-pent-2-enoyl-ACP + H2O  (cytosol)
   Genes: g.1738.peg.2493

11. 3-methylbutanoyl-ACPmalonyl-[acyl-carrier-protein] C-acyltransferase (decarboxylating)
   3-methylbutanoyl-ACP,isovaleryl-ACP + H+ + Malonyl-[acyl-carrier protein] -> 5-methyl-3-oxo-hexanoyl-ACP + Acyl carrier protein + CO2  (cytosol)
   Genes: g.1738.peg.913 and unknown gene

12. 5-methyl-3-oxo-hexanoyl-ACPNADP+ oxidoreductase
   5-methyl-3-oxo-hexanoyl-ACP + H+ + NADPH <-> 5-methyl-3-hydroxy-hexanoyl-ACP + NADP+  (cytosol)
   Genes: g.1738.peg.2084 or g.1738.peg.2306

13. 5-methyl-3-hydroxy-hexanoyl-ACP hydro-lyase
   5-methyl-3-hydroxy-hexanoyl-ACP -> 5-methyl-trans-hex-2-enoyl-ACP + H2O  (cytosol)
   Genes: g.1738.peg.2493

14. 5-methyl-trans-hex-2-enoyl-ACPNAD+ oxidoreductase (A-specific)
   5-methyl-trans-hex-2-enoyl-ACP + H+ + NADH -> 5-methyl-hexanoyl-ACP + NAD+  (cytosol)

15. 5-methyl-hexanoyl-ACPmalonyl-[acyl-carrier-protein] C-acyltransferase (decarboxylating)
   5-methyl-hexanoyl-ACP + H+ + Malonyl-[acyl-carrier protein] -> 7-methyl-3-oxo-octanoyl-ACP + Acyl carrier protein + CO2  (cytosol)
   Genes: g.1738.peg.913 and unknown gene

16. 7-methyl-3-oxo-octanoyl-ACPNADP+ oxidoreductase
   7-methyl-3-oxo-octanoyl-ACP + H+ + NADPH <-> 7-methyl-3-hydroxy-octanoyl-ACP + NADP+  (cytosol)
   Genes: g.1738.peg.2084 or g.1738.peg.2306

17. 7-methyl-3-hydroxy-octanoyl-ACP hydro-lyase
   7-methyl-3-hydroxy-octanoyl-ACP -> 7-methyl-trans-oct-2-enoyl-ACP + H2O  (cytosol)
   Genes: g.1738.peg.2493

18. 7-methyl-trans-oct-2-enoyl-ACPNAD+ oxidoreductase (A-specific)
   7-methyl-trans-oct-2-enoyl-ACP + H+ + NADH -> 7-methyl-octanoyl-ACP + NAD+  (cytosol)

19. 7-methyl-octanoyl-ACPmalonyl-[acyl-carrier-protein] C-acyltransferase (decarboxylating)
   7-methyl-octanoyl-ACP + H+ + Malonyl-[acyl-carrier protein] -> 9-methyl-3-oxo-decanoyl-ACP + Acyl carrier protein + CO2  (cytosol)
   Genes: g.1738.peg.913 and unknown gene

20. 9-methyl-3-oxo-decanoyl-ACPNADP+ oxidoreductase
   9-methyl-3-oxo-decanoyl-ACP + H+ + NADPH <-> 9-methyl-3-hydroxy-decanoyl-ACP + NADP+  (cytosol)
   Genes: g.1738.peg.2084 or g.1738.peg.2306

21. 9-methyl-3-hydroxy-decanoyl-ACP hydro-lyase
   9-methyl-3-hydroxy-decanoyl-ACP -> 9-methyl-trans-dec-2-enoyl-ACP + H2O  (cytosol)
   Genes: g.1738.peg.2493

22. 9-methyl-trans-dec-2-enoyl-ACPNAD+ oxidoreductase (A-specific)
   9-methyl-trans-dec-2-enoyl-ACP + H+ + NADH -> 9-methyl-decanoyl-ACP + NAD+  (cytosol)

23. 9-methyl-decanoyl-ACPmalonyl-[acyl-carrier-protein] C-acyltransferase (decarboxylating)
   9-methyl-decanoyl-ACP + H+ + Malonyl-[acyl-carrier protein] -> 11-methyl-3-oxo-dodecanoyl-ACP + Acyl carrier protein + CO2  (cytosol)
   Genes: g.1738.peg.913 and unknown gene

24. 11-methyl-3-oxo-dodecanoyl-ACPNADP+ oxidoreductase
   11-methyl-3-oxo-dodecanoyl-ACP + H+ + NADPH <-> 11-methyl-3-hydroxy-dodecanoyl-ACP + NADP+  (cytosol)
   Genes: g.1738.peg.2084 or g.1738.peg.2306

25. 11-methyl-3-hydroxy-dodecanoyl-ACP hydro-lyase
   11-methyl-3-hydroxy-dodecanoyl-ACP -> 11-methyl-trans-dodec-2-enoyl-ACP + H2O  (cytosol)
   Genes: g.1738.peg.2493

26. 11-methyl-trans-dodec-2-enoyl-ACPNAD+ oxidoreductase (A-specific)
   11-methyl-trans-dodec-2-enoyl-ACP + H+ + NADH -> 11-methyl-dodecanoyl-ACP + NAD+  (cytosol)

27. 11-methyl-dodecanoyl-ACPmalonyl-[acyl-carrier-protein] C-acyltransferase (decarboxylating)
   11-methyl-dodecanoyl-ACP + H+ + Malonyl-[acyl-carrier protein] -> 13-methyl-3-oxo-tetra-decanoyl-ACP + Acyl carrier protein + CO2  (cytosol)
   Genes: g.1738.peg.913 and unknown gene

28. 13-methyl-3-oxo-tetra-decanoyl-ACPNADP+ oxidoreductase
   13-methyl-3-oxo-tetra-decanoyl-ACP + H+ + NADPH <-> 13-methyl-3-hydroxy-tetra-decanoyl-ACP + NADP+  (cytosol)
   Genes: g.1738.peg.2084 or g.1738.peg.2306

29. 13-methyl-3-hydroxy-tetra-decanoyl-ACP hydro-lyase
   13-methyl-3-hydroxy-tetra-decanoyl-ACP -> 13-methyl-trans-tetra-dec-2-enoyl-ACP + H2O  (cytosol)
   Genes: g.1738.peg.2493

30. 13-methyl-trans-tetra-dec-2-enoyl-ACPNAD+ oxidoreductase (A-specific)
   13-methyl-trans-tetra-dec-2-enoyl-ACP + H+ + NADH -> 13-methyl-tetra-decanoyl-ACP + NAD+  (cytosol)

31. 13-methyl-tetra-decanoyl-ACPmalonyl-[acyl-carrier-protein] C-acyltransferase (decarboxylating)
   13-methyl-tetra-decanoyl-ACP + H+ + Malonyl-[acyl-carrier protein] -> 15-methyl-3-oxo-hexa-decanoyl-ACP + Acyl carrier protein + CO2  (cytosol)
   Genes: g.1738.peg.913 and unknown gene

32. 15-methyl-3-oxo-hexa-decanoyl-ACPNADP+ oxidoreductase
   15-methyl-3-oxo-hexa-decanoyl-ACP + H+ + NADPH <-> 15-methyl-3-hydroxy-hexa-decanoyl-ACP + NADP+  (cytosol)
   Genes: g.1738.peg.2084 or g.1738.peg.2306

33. 15-methyl-3-hydroxy-hexa-decanoyl-ACP hydro-lyase
   15-methyl-3-hydroxy-hexa-decanoyl-ACP -> 15-methyl-trans-hexa-dec-2-enoyl-ACP + H2O  (cytosol)
   Genes: g.1738.peg.2493

34. 15-methyl-trans-hexa-dec-2-enoyl-ACPNAD+ oxidoreductase (A-specific)
   15-methyl-trans-hexa-dec-2-enoyl-ACP + H+ + NADH -> 15-methyl-hexa-decanoyl-ACP + NAD+  (cytosol)

35. 4-methyl-3-oxo-hexanoyl-ACPmalonyl-[acyl-carrier-protein] C-acyltransferase (decarboxylating)
   2-methylbutanoyl-ACP,2-methylbutyryl-ACP + H+ + Malonyl-[acyl-carrier protein] -> 4-methyl-3-oxo-hexanoyl-ACP + Acyl carrier protein + CO2  (cytosol)
   Genes: g.1738.peg.913 and unknown gene

36. 4-methyl-3-oxo-hexanoyl-ACPNADP+ oxidoreductase
   4-methyl-3-oxo-hexanoyl-ACP + H+ + NADPH <-> 4-methyl-3-hydroxy-hexanoyl-ACP + NADP+  (cytosol)
   Genes: g.1738.peg.2084 or g.1738.peg.2306

37. 4-methyl-3-hydroxy-hexanoyl-ACP hydro-lyase
   4-methyl-3-hydroxy-hexanoyl-ACP -> 4-methyl-trans-hex-2-enoyl-ACP + H2O  (cytosol)
   Genes: g.1738.peg.2493

38. 4-methyl-trans-hex-2-enoyl-ACPNAD+ oxidoreductase (A-specific)
   4-methyl-trans-hex-2-enoyl-ACP + H+ + NADH -> 4-methyl-hexanoyl-ACP + NAD+  (cytosol)

39. 4-methyl-hexanoyl-ACPmalonyl-[acyl-carrier-protein] C-acyltransferase (decarboxylating)
   4-methyl-hexanoyl-ACP + H+ + Malonyl-[acyl-carrier protein] -> 6-methyl-3-oxo-octanoyl-ACP + Acyl carrier protein + CO2  (cytosol)
   Genes: g.1738.peg.913 and unknown gene

40. 6-methyl-3-oxo-octanoyl-ACPNADP+ oxidoreductase
   6-methyl-3-oxo-octanoyl-ACP + H+ + NADPH <-> 6-methyl-3-hydroxy-octanoyl-ACP + NADP+  (cytosol)
   Genes: g.1738.peg.2084 or g.1738.peg.2306

41. 6-methyl-3-hydroxy-octanoyl-ACP hydro-lyase
   6-methyl-3-hydroxy-octanoyl-ACP -> 6-methyl-trans-oct-2-enoyl-ACP + H2O  (cytosol)
   Genes: g.1738.peg.2493

42. 6-methyl-trans-oct-2-enoyl-ACPNAD+ oxidoreductase (A-specific)
   6-methyl-trans-oct-2-enoyl-ACP + H+ + NADH -> 6-methyl-octanoyl-ACP + NAD+  (cytosol)

43. 6-methyl-octanoyl-ACPmalonyl-[acyl-carrier-protein] C-acyltransferase (decarboxylating)
   6-methyl-octanoyl-ACP + H+ + Malonyl-[acyl-carrier protein] -> 8-methyl-3-oxo-decanoyl-ACP + Acyl carrier protein + CO2  (cytosol)
   Genes: g.1738.peg.913 and unknown gene

44. 8-methyl-3-oxo-decanoyl-ACPNADP+ oxidoreductase
   8-methyl-3-oxo-decanoyl-ACP + H+ + NADPH <-> 8-methyl-3-hydroxy-decanoyl-ACP + NADP+  (cytosol)
   Genes: g.1738.peg.2084 or g.1738.peg.2306

45. 8-methyl-3-hydroxy-decanoyl-ACP hydro-lyase
   8-methyl-3-hydroxy-decanoyl-ACP -> 8-methyl-trans-dec-2-enoyl-ACP + H2O  (cytosol)
   Genes: g.1738.peg.2493

46. 8-methyl-trans-dec-2-enoyl-ACPNAD+ oxidoreductase (A-specific)
   8-methyl-trans-dec-2-enoyl-ACP + H+ + NADH -> 8-methyl-decanoyl-ACP + NAD+  (cytosol)

47. 8-methyl-decanoyl-ACPmalonyl-[acyl-carrier-protein] C-acyltransferase (decarboxylating)
   8-methyl-decanoyl-ACP + H+ + Malonyl-[acyl-carrier protein] -> 10-methyl-3-oxo-dodecanoyl-ACP + Acyl carrier protein + CO2  (cytosol)
   Genes: g.1738.peg.913 and unknown gene

48. 10-methyl-3-oxo-dodecanoyl-ACPNADP+ oxidoreductase
   10-methyl-3-oxo-dodecanoyl-ACP + H+ + NADPH <-> 10-methyl-3-hydroxy-dodecanoyl-ACP + NADP+  (cytosol)
   Genes: g.1738.peg.2084 or g.1738.peg.2306

49. 10-methyl-3-hydroxy-dodecanoyl-ACP hydro-lyase
   10-methyl-3-hydroxy-dodecanoyl-ACP -> 10-methyl-trans-dodec-2-enoyl-ACP + H2O  (cytosol)
   Genes: g.1738.peg.2493

50. 10-methyl-trans-dodec-2-enoyl-ACPNAD+ oxidoreductase (A-specific)
   10-methyl-trans-dodec-2-enoyl-ACP + H+ + NADH -> 10-methyl-dodecanoyl-ACP + NAD+  (cytosol)

51. 10-methyl-dodecanoyl-ACPmalonyl-[acyl-carrier-protein] C-acyltransferase (decarboxylating)
   10-methyl-dodecanoyl-ACP + H+ + Malonyl-[acyl-carrier protein] -> 12-methyl-3-oxo-tetra-decanoyl-ACP + Acyl carrier protein + CO2  (cytosol)
   Genes: g.1738.peg.913 and unknown gene

52. 12-methyl-3-oxo-tetra-decanoyl-ACPNADP+ oxidoreductase
   12-methyl-3-oxo-tetra-decanoyl-ACP + H+ + NADPH <-> 12-methyl-3-hydroxy-tetra-decanoyl-ACP + NADP+  (cytosol)
   Genes: g.1738.peg.2084 or g.1738.peg.2306

53. 12-methyl-3-hydroxy-tetra-decanoyl-ACP hydro-lyase
   12-methyl-3-hydroxy-tetra-decanoyl-ACP -> 12-methyl-trans-tetra-dec-2-enoyl-ACP + H2O  (cytosol)
   Genes: g.1738.peg.2493

54. 12-methyl-trans-tetra-dec-2-enoyl-ACPNAD+ oxidoreductase (A-specific)
   12-methyl-trans-tetra-dec-2-enoyl-ACP + H+ + NADH -> 12-methyl-tetra-decanoyl-ACP + NAD+  (cytosol)

55. 12-methyl-tetra-decanoyl-ACPmalonyl-[acyl-carrier-protein] C-acyltransferase (decarboxylating)
   12-methyl-tetra-decanoyl-ACP + H+ + Malonyl-[acyl-carrier protein] -> 14-methyl-3-oxo-hexa-decanoyl-ACP + Acyl carrier protein + CO2  (cytosol)
   Genes: g.1738.peg.913 and unknown gene

56. 14-methyl-3-oxo-hexa-decanoyl-ACPNADP+ oxidoreductase
   14-methyl-3-oxo-hexa-decanoyl-ACP + H+ + NADPH <-> 14-methyl-3-hydroxy-hexa-decanoyl-ACP + NADP+  (cytosol)
   Genes: g.1738.peg.2084 or g.1738.peg.2306

57. 14-methyl-3-hydroxy-hexa-decanoyl-ACP hydro-lyase
   14-methyl-3-hydroxy-hexa-decanoyl-ACP -> 14-methyl-trans-hexa-dec-2-enoyl-ACP + H2O  (cytosol)
   Genes: g.1738.peg.2493

58. 14-methyl-trans-hexa-dec-2-enoyl-ACPNAD+ oxidoreductase (A-specific)
   14-methyl-trans-hexa-dec-2-enoyl-ACP + H+ + NADH -> 14-methyl-hexa-decanoyl-ACP + NAD+  (cytosol)

59. 4-methyl-pentanoyl-ACPmalonyl-[acyl-carrier-protein] C-acyltransferase (decarboxylating)
   4-methyl-pentanoyl-ACP + H+ + Malonyl-[acyl-carrier protein] -> 6-methyl-3-oxo-heptanoyl-ACP + Acyl carrier protein + CO2  (cytosol)
   Genes: g.1738.peg.913 and unknown gene

60. 6-methyl-3-oxo-heptanoyl-ACPNADP+ oxidoreductase
   6-methyl-3-oxo-heptanoyl-ACP + H+ + NADPH <-> 6-methyl-3-hydroxy-heptanoyl-ACP + NADP+  (cytosol)
   Genes: g.1738.peg.2084 or g.1738.peg.2306

61. 6-methyl-3-hydroxy-heptanoyl-ACP hydro-lyase
   6-methyl-3-hydroxy-heptanoyl-ACP -> 6-methyl-trans-hept-2-enoyl-ACP + H2O  (cytosol)
   Genes: g.1738.peg.2493

62. 6-methyl-heptanoyl-ACPmalonyl-[acyl-carrier-protein] C-acyltransferase (decarboxylating)
   6-methyl-heptanoyl-ACP + H+ + Malonyl-[acyl-carrier protein] -> 8-methyl-3-oxo-nonanoyl-ACP + Acyl carrier protein + CO2  (cytosol)
   Genes: g.1738.peg.913 and unknown gene

63. 8-methyl-3-oxo-nonanoyl-ACPNADP+ oxidoreductase
   8-methyl-3-oxo-nonanoyl-ACP + H+ + NADPH <-> 8-methyl-3-hydroxy-nonanoyl-ACP + NADP+  (cytosol)
   Genes: g.1738.peg.2084 or g.1738.peg.2306

64. 8-methyl-3-hydroxy-nonanoyl-ACP hydro-lyase
   8-methyl-3-hydroxy-nonanoyl-ACP -> 8-methyl-trans-non-2-enoyl-ACP + H2O  (cytosol)
   Genes: g.1738.peg.2493

65. 8-methyl-nonanoyl-ACPmalonyl-[acyl-carrier-protein] C-acyltransferase (decarboxylating)
   8-methyl-nonanoyl-ACP + H+ + Malonyl-[acyl-carrier protein] -> 10-methyl-3-oxo-undecanoyl-ACP + Acyl carrier protein + CO2  (cytosol)
   Genes: g.1738.peg.913 and unknown gene

66. 10-methyl-3-oxo-undecanoyl-ACPNADP+ oxidoreductase
   10-methyl-3-oxo-undecanoyl-ACP + H+ + NADPH <-> 10-methyl-3-hydroxy-undecanoyl-ACP + NADP+  (cytosol)
   Genes: g.1738.peg.2084 or g.1738.peg.2306

67. 10-methyl-3-hydroxy-undecanoyl-ACP hydro-lyase
   10-methyl-3-hydroxy-undecanoyl-ACP -> 10-methyl-trans-undec-2-enoyl-ACP + H2O  (cytosol)
   Genes: g.1738.peg.2493

68. 2-Methylprop-2-enoyl-CoA (2-Methylbut-2-enoyl-CoA)
   2-methylcrotonoyl-CoA(4-) + H2O <-> (2S,3S)-3-hydroxy-2-methylbutanoyl-CoA(4-)  (cytosol)
   Genes: g.1738.peg.2153 or g.1738.peg.28 or g.1738.peg.2890

Genes: g.1738.peg.629, g.1738.peg.2493, g.1738.peg.2084, g.1738.peg.2306, g.1738.peg.913, g.1738.peg.2153, g.1738.peg.28, g.1738.peg.2890

Subsystem: Fatty acid synthesis